allopregnanolone biosynthesis in an organism or community that the file does not name
Subsystem of B_producta (DriesClose/Validation-PaRMMoSaHN), a genome-scale metabolic model of an organism or community that the file does not name. It holds 9 reactions and 1 gene.

1. Androsterone:NAD+ oxidoreductase, EC 1.1.1.213
   NAD + Androsterone <-> H+ + NADH + Androstanedione  (cytosol)
   Genes: OCPOBL_05505
   KEGG R02476; MetaNetX MNXR107533

2. Androsterone:NADP+ oxidoreductase, EC 1.1.1.213
   NADP + Androsterone <-> H+ + NADPH + Androstanedione  (cytosol)
   Genes: OCPOBL_05505
   KEGG R02477; MetaNetX MNXR107534

3. 3alpha,7alpha-Dihydroxy-5beta-cholestane:NAD+ oxidoreductase (B-specific), EC 1.1.1.213
   NAD + 5beta-Cholestane-3alpha,7alpha-diol <-> H+ + NADH + 7alpha-Hydroxy-5beta-cholestan-3-one  (cytosol)
   Genes: OCPOBL_05505
   KEGG R04818; MetaNetX MNXR109139

4. 3alpha,7alpha-Dihydroxy-5beta-cholestane:NADP+ oxidoreductase (B-specific), EC 1.1.1.213
   NADP + 5beta-Cholestane-3alpha,7alpha-diol <-> H+ + NADPH + 7alpha-Hydroxy-5beta-cholestan-3-one  (cytosol)
   Genes: OCPOBL_05505
   KEGG R04819; MetaNetX MNXR109140

5. 3alpha,7alpha,12alpha-Trihydroxy-5beta-cholestane:NAD+ oxidoreductase (B-specific), EC 1.1.1.213
   NAD + 3alpha,7alpha,12alpha-Trihydroxycoprostane <-> H+ + NADH + 7alpha,12alpha-Dihydroxy-5beta-cholestan-3-one  (cytosol)
   Genes: OCPOBL_05505
   KEGG R04824; MetaNetX MNXR109142

6. 3alpha,7alpha,12alpha-Trihydroxy-5beta-cholestane:NADP+ oxidoreductase (B-specific), EC 1.1.1.213
   NADP + 3alpha,7alpha,12alpha-Trihydroxycoprostane <-> H+ + NADPH + 7alpha,12alpha-Dihydroxy-5beta-cholestan-3-one  (cytosol)
   Genes: OCPOBL_05505
   KEGG R04825; MetaNetX MNXR109143

7. 3alpha-hydroxy-5alpha-pregnan-20-one:NADP+ 3-oxidoreductase(A-specific), EC 1.1.1.213
   H+ + NADPH + 5alpha-Pregnane-3,20-dione <-> NADP + 3-alpha-OH DHP  (cytosol)
   Genes: OCPOBL_05505
   KEGG R07138, R08957; MetaNetX MNXR110839

8. 3alpha,21-dihydroxy-5alpha-pregnan-20-one:NADP+ 3-oxidoreductase(A-specific), EC 1.1.1.213
   H+ + NADPH + Allopregnane-21-ol-3,20-dione <-> NADP + 5-alpha-THDOC  (cytosol)
   Genes: OCPOBL_05505
   KEGG R08955; MetaNetX MNXR112445

9. 5alpha-pregnane-3alpha,20alpha-diol:NADP+ oxidoreductase(A-specific), EC 1.1.1.213
   H+ + NADPH + Allopregnan-20alpha-ol-3-one <-> NADP + Allopregnane-3alpha,20alpha-diol  (cytosol)
   Genes: OCPOBL_05505
   KEGG R08960; MetaNetX MNXR112449